Carbon metabolism - Chlorobaculum parvum
KEGG pathway cpc01200
Organism: Chlorobaculum parvum (Prokaryotes > Bacteria > Chlorobiota > Chlorobaculum)
Derived from the reference map by orthology, which does not show that the pathway is active here.
Class: Pathway map

Carbon metabolism is the most basic aspect of life. This map presents an overall view of central carbon metabolism, where the number of carbons is shown for each compound denoted by a circle, excluding a cofactor (CoA, CoM, THF, or THMPT) that is replaced by an asterisk. The map contains carbon utilization pathways of glycolysis (map00010), pentose phosphate pathway (map00030), and citrate cycle (map00020), and six known carbon fixation pathways (map00710 and map00720) as well as some pathways of methane metabolism (map00680). The six carbon fixation pathways are: (1) reductive pentose phosphate cycle (Calvin cycle) in plants and cyanobacteria that perform oxygenic photosynthesis, (2) reductive citrate cycle in photosynthetic green sulfur bacteria and some chemolithoautotrophs, (3) 3-hydroxypropionate bi-cycle in photosynthetic green nonsulfur bacteria, two variants of 4-hydroxybutyrate pathways in Crenarchaeota called (4) hydroxypropionate-hydroxybutyrate cycle and (5) dicarboxylate-hydroxybutyrate cycle, and (6) reductive acetyl-CoA pathway in methanogenic bacteria.

Reductive citrate cycle (Arnon-Buchanan cycle) (module M00173, complete in this genome)
(1) Acetyl-CoA <=> Pyruvate. 2 Reduced ferredoxin + Acetyl-CoA + CO2 + 2 H+ <=> 2 Oxidized ferredoxin + Pyruvate + CoA (R01196, EC 1.2.7.1, 1.2.7.11). Catalysed by 2-oxoglutarate/2-oxoacid ferredoxin oxidoreductase subunit alpha: Cpar_1875; 2-oxoglutarate/2-oxoacid ferredoxin oxidoreductase subunit beta: Cpar_1876; pyruvate-ferredoxin/flavodoxin oxidoreductase: Cpar_0560. Alternatively: Pyruvate + CoA + Oxidized flavodoxin <=> Acetyl-CoA + CO2 + Reduced flavodoxin (R10866, EC 1.2.8.1). Catalysed by pyruvate-ferredoxin/flavodoxin oxidoreductase: Cpar_0560.
(2) Pyruvate => Phosphoenolpyruvate. ATP + Pyruvate + Orthophosphate <=> AMP + Phosphoenolpyruvate + Diphosphate (R00206, EC 2.7.9.1). Catalysed by pyruvate, orthophosphate dikinase: Cpar_0507.
(3) Phosphoenolpyruvate => Oxaloacetate. Orthophosphate + Oxaloacetate <=> H2O + Phosphoenolpyruvate + CO2 (R00345, EC 4.1.1.31). Catalysed by phosphoenolpyruvate carboxylase: Cpar_0548.
  Alternative to steps 2-3: Pyruvate => Oxaloacetate. ATP + Pyruvate + HCO3- <=> ADP + Orthophosphate + Oxaloacetate (R00344, EC 6.4.1.1). Catalysed by pyruvate carboxylase subunit B: Cpar_0858.
(4) Oxaloacetate <=> (S)-Malate. (S)-Malate + NAD+ <=> Oxaloacetate + NADH + H+ (R00342, EC 1.1.1.37). Catalysed by malate dehydrogenase: Cpar_1594.
(5) (S)-Malate <=> Fumarate. (S)-Malate <=> Fumarate + H2O (R01082, EC 4.2.1.2). Catalysed by fumarate hydratase, class I: Cpar_0857.
(6) Fumarate <=> Succinate. Quinone + Succinate <=> Hydroquinone + Fumarate (R02164, EC 1.3.5.1). Catalysed by succinate dehydrogenase flavoprotein subunit: Cpar_1918, Cpar_2026; succinate dehydrogenase iron-sulfur subunit: Cpar_1917, Cpar_2025; succinate dehydrogenase cytochrome b subunit: Cpar_1916, Cpar_2027.
(7) Succinate <=> Succinyl-CoA. ATP + Succinate + CoA <=> ADP + Orthophosphate + Succinyl-CoA (R00405, EC 6.2.1.5). Catalysed by succinyl-CoA synthetase alpha subunit: Cpar_1765; succinyl-CoA synthetase beta subunit: Cpar_1497.
(8) Succinyl-CoA <=> 2-Oxoglutarate. 2 Reduced ferredoxin + Succinyl-CoA + CO2 + 2 H+ <=> 2 Oxidized ferredoxin + 2-Oxoglutarate + CoA (R01197, EC 1.2.7.11, 1.2.7.3). Catalysed by 2-oxoglutarate/2-oxoacid ferredoxin oxidoreductase subunit alpha: Cpar_1875; 2-oxoglutarate/2-oxoacid ferredoxin oxidoreductase subunit beta: Cpar_1876.
(9) 2-Oxoglutarate <=> Isocitrate. Isocitrate + NADP+ <=> 2-Oxoglutarate + CO2 + NADPH + H+ (R00267, EC 1.1.1.42). Catalysed by isocitrate dehydrogenase: Cpar_1686.
(10) Isocitrate => cis-Aconitate. Isocitrate <=> cis-Aconitate + H2O (R01900, EC 4.2.1.3). Catalysed by aconitate hydratase 2 / 2-methylisocitrate dehydratase: Cpar_1438.
(11) cis-Aconitate => Citrate. Citrate <=> cis-Aconitate + H2O (R01325, EC 4.2.1.3). Catalysed by aconitate hydratase 2 / 2-methylisocitrate dehydratase: Cpar_1438.
(12) Citrate => (3S)-Citryl-CoA. Reaction R01322. No gene is listed for this step.
(13) (3S)-Citryl-CoA => Oxaloacetate + Acetyl-CoA. Reaction R00354. No gene is listed for this step.
  Alternative to steps 12-13: Citrate <=> Acetyl-CoA. ATP + Citrate + CoA <=> ADP + Orthophosphate + Acetyl-CoA + Oxaloacetate (R00352, EC 2.3.3.8). Catalysed by ATP-citrate lyase alpha-subunit: Cpar_1009; ATP-citrate lyase beta-subunit: Cpar_1008.

Pentose phosphate pathway (Pentose phosphate cycle) (module M00004, complete in this genome)
(1) beta-D-Glucose 6-phosphate => D-Glucono-1,5-lactone 6-phosphate. beta-D-Glucose 6-phosphate + NADP+ <=> D-Glucono-1,5-lactone 6-phosphate + NADPH + H+ (R02736, EC 1.1.1.363, 1.1.1.49). Catalysed by glucose-6-phosphate 1-dehydrogenase: Cpar_0335. Alternatively: beta-D-Glucose 6-phosphate + NAD+ <=> D-Glucono-1,5-lactone 6-phosphate + NADH + H+ (R10907, EC 1.1.1.363). Catalysed by glucose-6-phosphate 1-dehydrogenase: Cpar_0335.
(2) D-Glucono-1,5-lactone 6-phosphate => 6-Phospho-D-gluconate. D-Glucono-1,5-lactone 6-phosphate + H2O <=> 6-Phospho-D-gluconate (R02035, EC 3.1.1.31). Catalysed by 6-phosphogluconolactonase: Cpar_0337.
(3) 6-Phospho-D-gluconate => D-Ribulose 5-phosphate. 6-Phospho-D-gluconate + NADP+ <=> D-Ribulose 5-phosphate + CO2 + NADPH + H+ (R01528, EC 1.1.1.44). Catalysed by 6-phosphogluconate dehydrogenase: Cpar_0334. Alternatively: 6-Phospho-D-gluconate + NAD+ <=> D-Ribulose 5-phosphate + CO2 + NADH + H+ (R10221, EC 1.1.1.343). Catalysed by 6-phosphogluconate dehydrogenase: Cpar_0334.
(4) D-Ribulose 5-phosphate <=> D-Xylulose 5-phosphate (R01529, EC 5.1.3.1). Catalysed by ribulose-phosphate 3-epimerase: Cpar_0519.
(5) From the product of step 3: D-Ribulose 5-phosphate <=> D-Ribose 5-phosphate. D-Ribose 5-phosphate <=> D-Ribulose 5-phosphate (R01056, EC 5.3.1.6). Catalysed by ribose 5-phosphate isomerase B: Cpar_0980.
(6) D-Ribose 5-phosphate + D-Xylulose 5-phosphate <=> Sedoheptulose 7-phosphate + D-Glyceraldehyde 3-phosphate. Sedoheptulose 7-phosphate + D-Glyceraldehyde 3-phosphate <=> D-Ribose 5-phosphate + D-Xylulose 5-phosphate (R01641, EC 2.2.1.1). Catalysed by transketolase: Cpar_0338, Cpar_0833.
(7) Sedoheptulose 7-phosphate + D-Glyceraldehyde 3-phosphate <=> D-Erythrose 4-phosphate + D-Fructose 6-phosphate (R08575, EC 2.2.1.2). Catalysed by transaldolase: Cpar_2042.
(8) D-Erythrose 4-phosphate + D-Xylulose 5-phosphate <=> D-Fructose 6-phosphate + D-Glyceraldehyde 3-phosphate. D-Fructose 6-phosphate + D-Glyceraldehyde 3-phosphate <=> D-Erythrose 4-phosphate + D-Xylulose 5-phosphate (R01067, EC 2.2.1.1). Catalysed by transketolase: Cpar_0338, Cpar_0833.
(9) D-Fructose 6-phosphate <=> alpha-D-Glucose 6-phosphate. alpha-D-Glucose 6-phosphate <=> D-Fructose 6-phosphate (R13199, EC 5.3.1.9). Catalysed by glucose-6-phosphate isomerase: Cpar_1223.
(10) alpha-D-Glucose 6-phosphate <=> beta-D-Glucose 6-phosphate (R02739, EC 5.3.1.9). Catalysed by glucose-6-phosphate isomerase: Cpar_1223.

Citrate cycle (TCA cycle, Krebs cycle) (module M00009, complete in this genome)
(1) Acetyl-CoA + Oxaloacetate <=> Citrate. Citrate + CoA <=> Acetyl-CoA + H2O + Oxaloacetate (R00351, EC 2.3.3.1). Catalysed by citrate synthase: Cpar_0368.
(2) Citrate => Isocitrate. Reaction R01325 (Cpar_1438), as in step 11 of module M00173. Then: Reaction R01900 (Cpar_1438), as in step 10 of module M00173. Alternatively: Citrate <=> Isocitrate (R01324, EC 4.2.1.3). Catalysed by aconitate hydratase 2 / 2-methylisocitrate dehydratase: Cpar_1438.
(3) Isocitrate => 2-Oxoglutarate. Isocitrate + NADP+ <=> Oxalosuccinate + NADPH + H+ (R01899, EC 1.1.1.42). Catalysed by isocitrate dehydrogenase: Cpar_1686. Then: Oxalosuccinate <=> 2-Oxoglutarate + CO2 (R00268, EC 1.1.1.42). Catalysed by isocitrate dehydrogenase: Cpar_1686. Alternatively: Reaction R00267 (Cpar_1686), as in step 9 of module M00173.
(4) 2-Oxoglutarate + Enzyme N6-(lipoyl)lysine => [Dihydrolipoyllysine-residue succinyltransferase] S-succinyldihydrolipoyllysine. Reaction R00621 then R03316 or R01700. No gene is listed for this step.
(5) [Dihydrolipoyllysine-residue succinyltransferase] S-succinyldihydrolipoyllysine => Succinyl-CoA + Enzyme N6-(dihydrolipoyl)lysine. Reaction R02570. No gene is listed for this step.
(6) Enzyme N6-(dihydrolipoyl)lysine => Enzyme N6-(lipoyl)lysine. Enzyme N6-(dihydrolipoyl)lysine + NAD+ <=> Enzyme N6-(lipoyl)lysine + NADH + H+ (R07618, EC 1.8.1.4). Catalysed by dihydrolipoyl dehydrogenase: Cpar_0724.
  Alternative to steps 4-5: 2-Oxoglutarate <=> Succinyl-CoA. Reaction R01197 (Cpar_1875, Cpar_1876), as in step 8 of module M00173.
(7) Succinyl-CoA <=> Succinate. Reaction R00405 (Cpar_1765, Cpar_1497), as in step 7 of module M00173.
(8) Succinate <=> Fumarate. Reaction R02164 (Cpar_1918, Cpar_2026, Cpar_1917, Cpar_2025, Cpar_1916, Cpar_2027), as in step 6 of module M00173.
(9) Fumarate <=> (S)-Malate. Reaction R01082 (Cpar_0857), as in step 5 of module M00173.
(10) (S)-Malate <=> Oxaloacetate. Reaction R00342 (Cpar_1594), as in step 4 of module M00173.

Glycine cleavage system (module M00621, complete in this genome)
(1) Glycine + Lipoylprotein <=> [Protein]-S8-aminomethyldihydrolipoyllysine + CO2 (R03425, EC 1.4.4.2). Catalysed by glycine cleavage system P protein (glycine dehydrogenase) subunit 1: Cpar_0563; glycine cleavage system P protein (glycine dehydrogenase) subunit 2: Cpar_0121.
(2) [Protein]-S8-aminomethyldihydrolipoyllysine + Tetrahydrofolate <=> Dihydrolipoylprotein + 5,10-Methylenetetrahydrofolate + Ammonia (R04125, EC 2.1.2.10). Catalysed by glycine cleavage system T protein (aminomethyltransferase): Cpar_0418.
(3) Dihydrolipoylprotein => Lipoylprotein. Dihydrolipoylprotein + NAD+ <=> Lipoylprotein + NADH + H+ (R03815, EC 1.8.1.4). Catalysed by dihydrolipoyl dehydrogenase: Cpar_0724.
(4) From the substrate of step 2: Glycine + Tetrahydrofolate => Ammonia + 5,10-Methylenetetrahydrofolate. Glycine + Tetrahydrofolate + NAD+ <=> 5,10-Methylenetetrahydrofolate + Ammonia + CO2 + NADH + H+ (R01221, EC 1.4.1.27). Catalysed by glycine cleavage system P protein (glycine dehydrogenase) subunit 1: Cpar_0563; glycine cleavage system P protein (glycine dehydrogenase) subunit 2: Cpar_0121; dihydrolipoyl dehydrogenase: Cpar_0724; glycine cleavage system T protein (aminomethyltransferase): Cpar_0418; glycine cleavage system H protein: Cpar_0562.

Cysteine biosynthesis, serine => cysteine (module M00021, complete in this genome)
(1) L-Serine => O-Acetyl-L-serine. L-Serine + Acetyl-CoA <=> O-Acetyl-L-serine + CoA (R00586, EC 2.3.1.30). Catalysed by serine O-acetyltransferase: Cpar_1356.
(2) O-Acetyl-L-serine + Hydrogen sulfide => L-Cysteine. O-Acetyl-L-serine + Hydrogen sulfide <=> L-Cysteine + Acetate (R00897, EC 2.5.1.47). Catalysed by cysteine synthase: Cpar_0672.

Phosphate acetyltransferase-acetate kinase pathway, acetyl-CoA => acetate (module M00579, complete in this genome)
(1) Acetyl-CoA <=> Acetyl phosphate. Acetyl-CoA + Orthophosphate <=> CoA + Acetyl phosphate (R00230, EC 2.3.1.8). Catalysed by phosphate acetyltransferase: Cpar_1011.
(2) Acetyl phosphate <=> Acetate. ATP + Acetate <=> ADP + Acetyl phosphate (R00315, EC 2.7.2.1). Catalysed by acetate kinase: Cpar_1612.

Reductive pentose phosphate cycle (Calvin cycle) (module M00165, partly present)
(1) CO2 + D-Ribulose 1,5-bisphosphate => 3-Phospho-D-glycerate. D-Ribulose 1,5-bisphosphate + CO2 + H2O <=> 2 3-Phospho-D-glycerate (R00024, EC 4.1.1.39). Catalysed by ribulose-bisphosphate carboxylase large chain: Cpar_0434.
(2) 3-Phospho-D-glycerate <=> 3-Phospho-D-glyceroyl phosphate. ATP + 3-Phospho-D-glycerate <=> ADP + 3-Phospho-D-glyceroyl phosphate (R01512, EC 2.7.2.3). Catalysed by phosphoglycerate kinase: Cpar_2077.
(3) 3-Phospho-D-glyceroyl phosphate <=> D-Glyceraldehyde 3-phosphate. D-Glyceraldehyde 3-phosphate + Orthophosphate + NAD+ <=> 3-Phospho-D-glyceroyl phosphate + NADH + H+ (R01061, EC 1.2.1.12). Catalysed by glyceraldehyde 3-phosphate dehydrogenase (phosphorylating): Cpar_1570.
(4) D-Glyceraldehyde 3-phosphate <=> Glycerone phosphate (R01015, EC 5.3.1.1). Catalysed by triosephosphate isomerase (TIM): Cpar_1541.
(5) D-Glyceraldehyde 3-phosphate + Glycerone phosphate <=> D-Fructose 1,6-bisphosphate. D-Fructose 1,6-bisphosphate <=> Glycerone phosphate + D-Glyceraldehyde 3-phosphate (R01068, EC 4.1.2.13). Catalysed by fructose-bisphosphate aldolase, class I: Cpar_0413; fructose-bisphosphate aldolase, class II: Cpar_0983.
(6) D-Fructose 1,6-bisphosphate => D-Fructose 6-phosphate. D-Fructose 1,6-bisphosphate + H2O <=> D-Fructose 6-phosphate + Orthophosphate (R00762, EC 3.1.3.11). Catalysed by fructose-1,6-bisphosphatase I: Cpar_1682.
(7) D-Fructose 6-phosphate + D-Glyceraldehyde 3-phosphate <=> D-Erythrose 4-phosphate + D-Xylulose 5-phosphate. Reaction R01067 (Cpar_0338, Cpar_0833), as in step 8 of module M00004.
(8) D-Erythrose 4-phosphate + Glycerone phosphate => Sedoheptulose 1,7-bisphosphate. Sedoheptulose 1,7-bisphosphate <=> Glycerone phosphate + D-Erythrose 4-phosphate (R01829, EC 4.1.2.13). Catalysed by fructose-bisphosphate aldolase, class I: Cpar_0413; fructose-bisphosphate aldolase, class II: Cpar_0983.
(9) From the product of step 7: D-Erythrose 4-phosphate + D-Fructose 6-phosphate <=> Sedoheptulose 7-phosphate + D-Glyceraldehyde 3-phosphate. Reaction R08575 (Cpar_2042), as in step 7 of module M00004.
(10) From the product of step 8: Sedoheptulose 1,7-bisphosphate => Sedoheptulose 7-phosphate. Reaction R01845. No gene is listed for this step.
(11) Sedoheptulose 7-phosphate + D-Glyceraldehyde 3-phosphate <=> D-Ribose 5-phosphate + D-Xylulose 5-phosphate. Reaction R01641 (Cpar_0338, Cpar_0833), as in step 6 of module M00004.
(12) D-Ribose 5-phosphate <=> D-Ribulose 5-phosphate. Reaction R01056 (Cpar_0980), as in step 5 of module M00004.
(13) From the product of step 11: D-Xylulose 5-phosphate <=> D-Ribulose 5-phosphate. Reaction R01529 (Cpar_0519), as in step 4 of module M00004.
(14) D-Ribulose 5-phosphate => D-Ribulose 1,5-bisphosphate. Reaction R01523. No gene is listed for this step.

Glycolysis (Embden-Meyerhof pathway), glucose => pyruvate (module M00001, partly present)
(1) alpha-D-Glucose => alpha-D-Glucose 6-phosphate. ATP + alpha-D-Glucose <=> ADP + alpha-D-Glucose 6-phosphate (R01786, EC 2.7.1.2). Catalysed by glucokinase: Cpar_0232.
(2) alpha-D-Glucose 6-phosphate <=> D-Fructose 6-phosphate. Reaction R13199 (Cpar_1223), as in step 9 of module M00004.
(3) D-Fructose 6-phosphate => D-Fructose 1,6-bisphosphate. ATP + D-Fructose 6-phosphate <=> ADP + D-Fructose 1,6-bisphosphate (R00756, EC 2.7.1.11). Catalysed by 6-phosphofructokinase 1: Cpar_1530; ATP-dependent phosphofructokinase / diphosphate-dependent phosphofructokinase: Cpar_1784.
(4) D-Fructose 1,6-bisphosphate <=> Glycerone phosphate + D-Glyceraldehyde 3-phosphate. Reaction R01068 (Cpar_0413, Cpar_0983), as in step 5 of module M00165.
(5) Glycerone phosphate <=> D-Glyceraldehyde 3-phosphate. Reaction R01015 (Cpar_1541), as in step 4 of module M00165.
(6) D-Glyceraldehyde 3-phosphate <=> 3-Phospho-D-glyceroyl phosphate. Reaction R01061 (Cpar_1570), as in step 3 of module M00165.
(7) 3-Phospho-D-glyceroyl phosphate <=> 3-Phospho-D-glycerate. Reaction R01512 (Cpar_2077), as in step 2 of module M00165.
(8) 3-Phospho-D-glycerate <=> 2-Phospho-D-glycerate. 2-Phospho-D-glycerate <=> 3-Phospho-D-glycerate (R01518, EC 5.4.2.11). Catalysed by 2,3-bisphosphoglycerate-dependent phosphoglycerate mutase: Cpar_1493.
(9) 2-Phospho-D-glycerate <=> Phosphoenolpyruvate. 2-Phospho-D-glycerate <=> Phosphoenolpyruvate + H2O (R00658, EC 4.2.1.11). Catalysed by enolase 1/2/3: Cpar_1893.
(10) Phosphoenolpyruvate => Pyruvate. Reaction R00200. No gene is listed for this step.

Propanoyl-CoA metabolism, propanoyl-CoA => succinyl-CoA (module M00741, partly present)
(1) Propanoyl-CoA => (S)-Methylmalonyl-CoA. Reaction R01859. No gene is listed for this step.
(2) (S)-Methylmalonyl-CoA => (R)-Methylmalonyl-CoA. (R)-Methylmalonyl-CoA <=> (S)-Methylmalonyl-CoA (R02765, EC 5.1.99.1). Catalysed by methylmalonyl-CoA/ethylmalonyl-CoA epimerase: Cpar_0830.
(3) (R)-Methylmalonyl-CoA <=> Succinyl-CoA (R00833, EC 5.4.99.2). Catalysed by methylmalonyl-CoA mutase: Cpar_0827, Cpar_0828.

Further reactions
  Acetyl-CoA => Malonyl-CoA. ATP + Acetyl-CoA + HCO3- <=> ADP + Orthophosphate + Malonyl-CoA (R00742, EC 6.4.1.2). Catalysed by acetyl-CoA carboxylase, biotin carboxylase subunit: Cpar_1881; acetyl-CoA carboxylase carboxyl transferase subunit alpha: Cpar_0829, Cpar_1877; acetyl-CoA carboxylase carboxyl transferase subunit beta: Cpar_0403; acetyl-CoA carboxylase biotin carboxyl carrier protein: Cpar_1880.
  (2S)-Ethylmalonyl-CoA <=> (2R)-Ethylmalonyl-CoA (R09979, EC 5.1.99.1). Catalysed by methylmalonyl-CoA/ethylmalonyl-CoA epimerase: Cpar_0830.
  D-Ribulose 1,5-bisphosphate => 2-Phosphoglycolate + 3-Phospho-D-glycerate. D-Ribulose 1,5-bisphosphate + Oxygen <=> 3-Phospho-D-glycerate + 2-Phosphoglycolate (R03140, EC 4.1.1.39). Catalysed by ribulose-bisphosphate carboxylase large chain: Cpar_0434.
  Glycine => L-Serine. 5,10-Methylenetetrahydrofolate + Glycine + H2O <=> Tetrahydrofolate + L-Serine (R00945, EC 2.1.2.1). Catalysed by glycine hydroxymethyltransferase: Cpar_1518.
  Coenzyme M 7-mercaptoheptanoylthreonine-phosphate heterodisulfide => Coenzyme B + Coenzyme M. Coenzyme B + Coenzyme M + 2 Oxidized ferredoxin <=> Coenzyme M 7-mercaptoheptanoylthreonine-phosphate heterodisulfide + 2 Reduced ferredoxin + 2 H+ (R11931, EC 1.8.7.3). Catalysed by heterodisulfide reductase subunit A2: Cpar_0949; heterodisulfide reductase subunit B2: Cpar_0950.
  Coenzyme M 7-mercaptoheptanoylthreonine-phosphate heterodisulfide => Coenzyme B + Coenzyme M. Coenzyme B + Coenzyme M + 2 Coenzyme F420 + 2 Reduced ferredoxin + 2 H+ <=> Coenzyme M 7-mercaptoheptanoylthreonine-phosphate heterodisulfide + 2 Reduced coenzyme F420 + 2 Oxidized ferredoxin (R11928, EC 1.8.98.4). Catalysed by heterodisulfide reductase subunit A2: Cpar_0949; heterodisulfide reductase subunit B2: Cpar_0950.
  Coenzyme M 7-mercaptoheptanoylthreonine-phosphate heterodisulfide => Coenzyme B + Coenzyme M. Coenzyme B + Coenzyme M + 2 Reduced ferredoxin + 2 H+ <=> Coenzyme M 7-mercaptoheptanoylthreonine-phosphate heterodisulfide + 2 Oxidized ferredoxin + 2 Hydrogen (R11943, EC 1.8.98.5). Catalysed by heterodisulfide reductase subunit A2: Cpar_0949; heterodisulfide reductase subunit B2: Cpar_0950; F420-non-reducing hydrogenase iron-sulfur subunit: Cpar_0948.
  Coenzyme M 7-mercaptoheptanoylthreonine-phosphate heterodisulfide => Coenzyme B + Coenzyme M. Coenzyme B + Coenzyme M + 2 Reduced ferredoxin + 2 CO2 + 2 H+ <=> Coenzyme M 7-mercaptoheptanoylthreonine-phosphate heterodisulfide + 2 Oxidized ferredoxin + 2 Formate (R11944, EC 1.8.98.6). Catalysed by heterodisulfide reductase subunit A2: Cpar_0949; heterodisulfide reductase subunit B2: Cpar_0950; F420-non-reducing hydrogenase iron-sulfur subunit: Cpar_0948.
  Acetate => Acetyl-CoA. ATP + Acetate + CoA <=> AMP + Diphosphate + Acetyl-CoA (R00235, EC 6.2.1.1). Catalysed by acetyl-CoA synthetase: Cpar_0538.
  CO2 <=> CO. CO + H2O + 2 Oxidized ferredoxin <=> CO2 + 2 Reduced ferredoxin + 2 H+ (R07157, EC 1.2.7.4). Catalysed by anaerobic carbon-monoxide dehydrogenase catalytic subunit: Cpar_1193.
  10-Formyltetrahydrofolate => 5,10-Methenyltetrahydrofolate. 5,10-Methenyltetrahydrofolate + H2O <=> 10-Formyltetrahydrofolate + H+ (R01655, EC 3.5.4.9). Catalysed by methylenetetrahydrofolate dehydrogenase (NADP+) / methenyltetrahydrofolate cyclohydrolase: Cpar_0686; methenyltetrahydrofolate cyclohydrolase: Cpar_0687.
  5,10-Methenyltetrahydrofolate => 5,10-Methylenetetrahydrofolate. 5,10-Methylenetetrahydrofolate + NADP+ <=> 5,10-Methenyltetrahydrofolate + NADPH (R01220, EC 1.5.1.5). Catalysed by methylenetetrahydrofolate dehydrogenase (NADP+) / methenyltetrahydrofolate cyclohydrolase: Cpar_0686.
  5,10-Methylenetetrahydrofolate => 5-Methyltetrahydrofolate. 5-Methyltetrahydrofolate + NAD+ <=> 5,10-Methylenetetrahydrofolate + NADH + H+ (R07168, EC 1.5.1.54). Catalysed by methylenetetrahydrofolate reductase (NADH): Cpar_0790.
  O-Phospho-L-serine => L-Serine. O-Phospho-L-serine + H2O <=> L-Serine + Orthophosphate (R00582, EC 3.1.3.3). Catalysed by phosphoserine phosphatase: Cpar_1870.
  D-Ribose 5-phosphate <=> 5-Phospho-alpha-D-ribose 1-diphosphate. ATP + D-Ribose 5-phosphate <=> AMP + 5-Phospho-alpha-D-ribose 1-diphosphate (R01049, EC 2.7.6.1). Catalysed by ribose-phosphate pyrophosphokinase: Cpar_0796.
  2-Oxoglutarate <=> L-Glutamate. L-Glutamate + NADP+ + H2O <=> 2-Oxoglutarate + Ammonia + NADPH + H+ (R00248, EC 1.4.1.3). Catalysed by glutamate dehydrogenase (NAD(P)+): Cpar_1901.
  (Z)-But-2-ene-1,2,3-tricarboxylate <=> (2S,3R)-3-Hydroxybutane-1,2,3-tricarboxylate. (2S,3R)-3-Hydroxybutane-1,2,3-tricarboxylate <=> (Z)-But-2-ene-1,2,3-tricarboxylate + H2O (R04425, EC 4.2.1.99). Catalysed by aconitate hydratase 2 / 2-methylisocitrate dehydratase: Cpar_1438.
  Pyruvate => Acetyl-CoA. Pyruvate + CoA + NAD+ <=> Acetyl-CoA + CO2 + NADH + H+ (R00209, EC 1.2.1.104). Catalysed by dihydrolipoyl dehydrogenase: Cpar_0724.
  2-Oxoglutarate => Succinyl-CoA. 2-Oxoglutarate + CoA + NAD+ <=> Succinyl-CoA + CO2 + NADH + H+ (R08549, EC 1.2.1.105). Catalysed by dihydrolipoyl dehydrogenase: Cpar_0724.
  alpha-D-Glucose 6-phosphate <=> beta-D-Fructose 6-phosphate (R02740, EC 5.3.1.9). Catalysed by glucose-6-phosphate isomerase: Cpar_1223.
  Links beta-D-Glucose and D-Glucono-1,5-lactone. beta-D-Glucose + NAD+ <=> D-Glucono-1,5-lactone + NADH + H+ (R01520, EC 1.1.1.47). Catalysed by glucose 1-dehydrogenase: Cpar_0435.
  Links beta-D-Glucose and D-Glucono-1,5-lactone. beta-D-Glucose + NADP+ <=> D-Glucono-1,5-lactone + NADPH + H+ (R01521, EC 1.1.1.47). Catalysed by glucose 1-dehydrogenase: Cpar_0435.

Modules complete in this genome
  Cysteine biosynthesis, serine => cysteine (M00021)
  Citrate cycle, first carbon oxidation, oxaloacetate => 2-oxoglutarate (M00010)
  Citrate cycle, second carbon oxidation, 2-oxoglutarate => oxaloacetate (M00011)
  Pentose phosphate pathway (Pentose phosphate cycle) (M00004)
  PRPP biosynthesis, ribose-5P => PRPP (M00005)
  Pentose phosphate pathway, oxidative phase, glucose-6P => ribulose-5P (M00006)
  Pentose phosphate pathway, non-oxidative phase, fructose-6P => ribose-5P (M00007)
  Citrate cycle (TCA cycle, Krebs cycle) (M00009)
  Reductive citrate cycle (Arnon-Buchanan cycle) (M00173)
  Glycine cleavage system (M00621)
  Phosphate acetyltransferase-acetate kinase pathway, acetyl-CoA => acetate (M00579)
  CAM (Crassulacean acid metabolism), dark (M00168)
  Pyruvate oxidation, pyruvate => acetyl-CoA (M00307)
